# De Novo Triacylglycerol Biosynthesis TG(20:2(11Z,14Z)/20:3(8Z,11Z,14Z)/18:4(6Z,9Z,12Z,15Z)) (SMP0034701, PW035603)

Organism: Homo sapiens
Category: Metabolic

## Reactions
1. NADH + Dihydroxyacetone phosphate + Hydrogen Ion => NAD + Glycerol 3-phosphate; catalysed by Glycerol-3-phosphate dehydrogenase [NAD(+)], cytoplasmic (GPD1)
2. Eicosadienoyl-CoA + Glycerol 3-phosphate => Coenzyme A + LPA(20:2(11Z,14Z)/0:0); catalysed by Glycerol-3-phosphate acyltransferase 1, mitochondrial (GPAM)
3. Dihomo-gamma-Linolenoyl-CoA + LPA(20:2(11Z,14Z)/0:0) => Coenzyme A + PA(20:2(11Z,14Z)/20:3(8Z,11Z,14Z)); catalysed by 1-acyl-sn-glycerol-3-phosphate acyltransferase alpha (AGPAT1)
4. Water + PA(20:2(11Z,14Z)/20:3(8Z,11Z,14Z)) => DG(20:2(11Z,14Z)/20:3(8Z,11Z,14Z)/0:0) + Phosphate; catalysed by Phosphatidate phosphatase LPIN1 (LPIN1)
5. DG(20:2(11Z,14Z)/20:3(8Z,11Z,14Z)/0:0) + Stearidonoyl-CoA => Coenzyme A + TG(20:2(11Z,14Z)/20:3(8Z,11Z,14Z)/18:4(6Z,9Z,12Z,15Z)); catalysed by Diacylglycerol O-acyltransferase 1 (DGAT1)

## Linked pathways
Glycolysis via Dihydroxyacetone phosphate

## Proteins
Glycerol-3-phosphate acyltransferase 1, mitochondrial (GPAM, Q9HCL2); Glycerol-3-phosphate dehydrogenase [NAD(+)], cytoplasmic (GPD1, P21695); 1-acyl-sn-glycerol-3-phosphate acyltransferase alpha (AGPAT1, Q99943); Diacylglycerol O-acyltransferase 1 (DGAT1, O75907); Phosphatidate phosphatase LPIN1 (LPIN1, Q14693)

## Metabolites
Coenzyme A; DG(20:2(11Z,14Z)/20:3(8Z,11Z,14Z)/0:0); Dihomo-gamma-Linolenoyl-CoA; Dihydroxyacetone phosphate; Eicosadienoyl-CoA; Glycerol 3-phosphate; Hydrogen Ion; LPA(20:2(11Z,14Z)/0:0); NAD; NADH; PA(20:2(11Z,14Z)/20:3(8Z,11Z,14Z)); Phosphate; Stearidonoyl-CoA; TG(20:2(11Z,14Z)/20:3(8Z,11Z,14Z)/18:4(6Z,9Z,12Z,15Z)); Water

## Description
A triglyceride (TG, triacylglycerol, TAG, or triacylglyceride) is an ester derived from glycerol and three fatty acids. Triglycerides are the main constituents of body fat in humans and other animals, as well as vegetable fat. They are also present in the blood to enable the bidirectional transference of adipose fat and blood glucose from the liver, and are a major component of human skin oils. (Wikipedia) De novo biosynthesis of triglycerides is also known as the phosphatidic acid pathway, and it is mainly associated with the liver and adipose tissue. All membrane-localized enzymes are coloured dark green in the image. First, dihydroxyacetone phosphate (or glycerone phosphate) from glycolysis is used by the cytosolic enzyme glycerol-3-phosphate dehydrogenase [NAD(+)] to synthesize sn-glycerol 3-phosphate. Second, the mitochondrial outer membrane enzyme glycerol-3-phosphate acyltransferase esterifies an acyl-group to the sn-1 position of sn-glycerol 3-phosphate to form 1-acyl-sn-glycerol 3-phosphate (lysophosphatidic acid or LPA). The next three steps are localized to the endoplasmic reticulum membrane. The enzyme 1-acyl-sn-glycerol-3-phosphate acyltransferase converts LPA into phosphatidic acid (1,2-diacyl-sn-glycerol 3-phosphate) by esterifying an acyl-group to the sn-2 position of the glycerol backbone. Next, magnesium-dependent phosphatidate phosphatase catalyzes the conversion of phosphatidic acid into diacylglycerol. Last, the enzyme diacylglycerol O-acyltransferase synthesizes triacylglycerol from diacylglycerol and a fatty acyl-CoA.

## References
PMID 18238778, PMID 21873652, PMID 16214399, PMID 8944226, PMID 24549054, PMID 7772607, PMID 14702039, PMID 17974005